46503.2312 (emmamglass/PATHGENN): Methane metabolism
Organism: Parabacteroides merdae
7 reactions and 10 genes.
The model file names no subsystems; reactions are grouped by the subsystem or pathway that their identifiers have in BiGG, VMH, KEGG or MetaCyc, so a group may be only a fragment of its pathway.
Gene identifiers with a prefix, such as pgi:PG_0425, appear to be sequence matches in KEGG and can belong to other species.

1. S-FORMYLGLUTATHIONE-HYDROLASE-RXN, EC 3.1.2.12
   S-Formylglutathione + H2O <=> GSH + Formate + H+  (cytosol)
   Genes: pgi:PG_0425

2. Formate dehydrogenase (NADP+), EC 1.17.1.10, 1.2.1.43
   NADP + Formate => NADPH + CO2  (cytosol)
   Genes: dml:Dmul_27610

3. Fructose-Bisphosphate Aldolase, Putative, EC 4.1.2.13
   Glycerone-phosphate + Glyceraldehyde3-phosphate <=> D-fructose-1,6-bisphosphate  (cytosol)
   Genes: parc:CI960_11645 or boa:Bovatus_01772 or dov:DSCO28_33870

4. Phosphofructokinase, EC 2.7.1.11
   ATP + D-fructose-6-phosphate <=> D-fructose-1,6-bisphosphate + ADP + H+  (cytosol)
   Genes: parc:CI960_20400 or pdi:BDI_3741

5. Fructose-1,6-Bisphosphatase, Putative / D-Fructose-1,6-Bisphosphate 1-Phosphohydrolase, Putative / Fbpase, Putative, EC 3.1.3.11
   H2O + D-fructose-1,6-bisphosphate <=> Phosphate + D-fructose-6-phosphate  (cytosol)
   Genes: pdi:BDI_3671

6. 5,10-methylenetetrahydromethanopterin:glycine hydroxymethyltransferase, EC 2.1.2.-, 2.1.2.1
   H4MPT + L-Serine <=> 5,10-Methylenetetrahydromethanopterin + H2O + Glycine  (cytosol)
   Genes: pdi:BDI_1271

7. (R)-2-phospho-3-sulfolactate phosphohydrolase, EC 3.1.3.71
   (2R)-Phosphosulfolactate + H2O => (2R)-3-Sulfolactate + Phosphate  (cytosol)
   Genes: dys:G7050_16730

Genes: parc:CI960_20400, pdi:BDI_3741, pgi:PG_0425, parc:CI960_11645, boa:Bovatus_01772, dov:DSCO28_33870, pdi:BDI_1271, pdi:BDI_3671, dml:Dmul_27610, dys:G7050_16730